EMBL GEMs Ureaplasma parvum serovar 3 str ATCC 27815: Oxidative Phosphorylation
Organism: Ureaplasma parvum serovar 3 str ATCC 27815
3 reactions and 1 gene.
The model file names no subsystems; reactions are grouped by the subsystem or pathway that their identifiers have in BiGG, VMH, KEGG or MetaCyc, so a group may be only a fragment of its pathway.

1. Cytochrome oxidase bo3 (ubiquinol-8: 4 protons) (periplasm) (CYTBO3_4pp)
   4 H+ [cytosol] + 0.5 O2 [cytosol] + Ubiquinol-8 [cytosol] -> H2O [cytosol] + Ubiquinone-8 [cytosol] + 4 H+ [periplasm]

2. Hydrogenase (ubiquinone-8: 2 protons) (periplasm) (HYD1pp)
   2 H+ [cytosol] + H2 [cytosol] + Ubiquinone-8 [cytosol] -> Ubiquinol-8 [cytosol] + 2 H+ [periplasm]

3. Thioredoxin reductase (NADPH) (TRDR), EC 1.8.1.9
   H+ + NADPH + Oxidized thioredoxin -> NADP+ + Reduced thioredoxin  (cytosol)
   Genes: WP_006688550.1